Biotin metabolism in Serratia rubidaea NBRC 103169
Subsystem of AGORA2 Serratia rubidaea NBRC 103169, a genome-scale metabolic model of Serratia rubidaea NBRC 103169, version 2.01. It holds 7 reactions and 11 genes.

1. 8-amino-7-oxononanoate synthase, EC 2.3.1.47
   L-alanine + H+ + Pimeloyl-CoA <-> 8-Amino-7-oxononanoate + CO2 + CoA  (cytosol)
   Genes: SR2_RS02395 or SR2_RS07845 or SR2_RS12940
   MetaNetX MNXR733

2. adenosylmethionine-8-amino-7-oxononanoate transaminase, EC 2.6.1.62
   8-Amino-7-oxononanoate + S-Adenosyl-L-methionine <-> S-Adenosyl-4-methylthio-2-oxobutanoate + 7,8-Diaminononanoate  (cytosol)
   Genes: SR2_RS07855
   MetaNetX MNXR700

3. dethiobiotin synthase, EC 6.3.3.3
   ATP + CO2 + 7,8-Diaminononanoate -> ADP + Dethiobiotin + 3 H+ + phosphate  (cytosol)
   Genes: SR2_RS02080 or SR2_RS07835
   MetaNetX MNXR1455

4. Biotin synthase, EC 2.8.1.6
   S-Adenosyl-L-methionine + Dethiobiotin + Sulfur -> Biotin + 5-Deoxyadenosine + H+ + L-methionine  (cytosol)
   Genes: SR2_RS07850
   MetaNetX MNXR81823

5. Biotin sulfoxide reductase, EC 1.-.-.-
   d-biotin d-sulfoxide + H+ + NADH -> Biotin + H2O + NAD+  (cytosol)
   Genes: SR2_RS19810
   MetaNetX MNXR26767

6. Biotin sulfoxide reductase, EC 1.-.-.-
   d-biotin d-sulfoxide + H+ + NADPH -> Biotin + H2O + NADP+  (cytosol)
   Genes: SR2_RS19810
   MetaNetX MNXR26768

7. biotin-carboxyl-carrier-protein:carbon-dioxide ligase (ADP-forming)
   Holocarboxylase (biotin covalent bound to Lys residue of apoC) + ATP + Bicarbonate -> ADP + Carboxybiotin-carboxyl-carrier protein + H+ + phosphate  (cytosol)
   Genes: SR2_RS17160 and SR2_RS22685 and SR2_RS17165 and unknown gene

Genes: SR2_RS07855, SR2_RS02395, SR2_RS07845, SR2_RS12940, SR2_RS19810, SR2_RS17160, SR2_RS22685, SR2_RS17165, SR2_RS07850, SR2_RS02080, SR2_RS07835